One subsystem of AGORA2 Streptococcus agalactiae 09mas018883, a genome-scale metabolic model of Streptococcus agalactiae 09mas018883, version 2.01: 10 reactions and 19 genes.

reaction | equation | compartment | EC | gene rule | PMID
tRNA uracil 4-sulfurtransferase | Adenylyl-[ThiS protein] + S-sulfanylcysteine-[IscS protein] + NADPH <-> AMP + HS-[IscS protein] + NADP+ + Thiocarboxy-[ThiS protein] | cytosol | - | 1309806.3.1358_21.peg | -
thiazole phosphate synthesis | ATP + L-cysteine + 1-deoxy-D-xylulose 5-phosphate + L-tyrosine -> 4-Hydroxy-benzyl alcohol + 4-Methyl-5-(2-phosphoethyl)-thiazole + L-alanine + AMP + CO2 + H2O + H+ + Diphosphate | cytosol | - | unknown genes and (WP_000639602.1 or WP_000863499.1 or BSA_RS05745 or WP_000173341.1) and (BSA_RS06655 or WP_016480075.1) and unknown genes | -
thiamine-phosphate diphosphorylase | 2-Methyl-4-amino-5-hydroxymethylpyrimidine diphosphate + 4-Methyl-5-(2-phosphoethyl)-thiazole + H+ -> Diphosphate + Thiamin monophosphate | cytosol | 2.5.1.3 | BSA_RS04565 | -
thiamine-phosphate kinase | ATP + Thiamin monophosphate -> ADP + Thiamine diphosphate | cytosol | 2.7.4.16 | BSA_RS06900 or WP_000241520.1 | -
Thiamine-phosphate diphosphorylase | 2-Methyl-4-amino-5-hydroxymethylpyrimidine diphosphate + 4-Methyl-5-[2-(phosphonooxy)ethyl]-1,3-thiazole-2-carboxylate + 2 H+ <-> CO2 + Diphosphate + Thiamin monophosphate | cytosol | - | 1309806.3.840_5.peg | -
Thiamin Pyrophosphokinase (Ec 2.7.6.2) | ATP + Thiamin -> AMP + H+ + Thiamine diphosphate | cytosol | 2.7.6.2 | BSA_RS09085 | -
thiaminase | H2O + Thiamin -> 4-Amino-5-hydroxymethyl-2-methylpyrimidine + 4-Methyl-5-(2-hydroxyethyl)-thiazole + H+ | cytosol | 3.5.99.2 | BSA_RS04550 or (WP_001263956.1 or BSA_RS04355) | -
hydroxymethylpyrimidine kinase (ATP) | 4-Amino-5-hydroxymethyl-2-methylpyrimidine + ATP -> 4-Amino-2-methyl-5-phosphomethylpyrimidine + ADP + H+ | cytosol | 2.7.1.49 | BSA_RS04555 | -
phosphomethylpyrimidine kinase | 4-Amino-2-methyl-5-phosphomethylpyrimidine + ATP -> 2-Methyl-4-amino-5-hydroxymethylpyrimidine diphosphate + ADP | cytosol | 2.7.4.7 | 1309806.3.838_18.peg | -
hydroxyethylthiazole kinase | 4-Methyl-5-(2-hydroxyethyl)-thiazole + ATP -> 4-Methyl-5-(2-phosphoethyl)-thiazole + ADP + H+ | cytosol | 2.7.1.50 | WP_000280417.1 or BSA_RS04560 | -

Subsystem: Thiamine metabolism